iCHO2101 (LewisLabUCSD/iCHO3K): GALACTOSE METABOLISM
Organism: an organism or community that the file does not name
13 reactions and 28 genes.

1. ketohexokinase (D-tagatose)
   ATP(4-) + D-tagatose => H+ + ADP(3-) + D-Tagatose 1-phosphate  (cytosol)
   Genes: 100763359

2. b-galactosidase, extracellular, EC 3.2.1.108, 3.2.1.23
   H2O + Lactose => D-Galactose + D-glucose  (extracellular space)
   Genes: 100766856

3. b-galactosidase,lysosomal, EC 3.2.1.108, 3.2.1.23
   Lactose + H2O => D-glucose + D-Galactose  (lysosome)
   Genes: (100772055) and (100767446) and (100753973) and (100689373) or (100772055) and (100767446)

4. sucrose hydrolyzing enxyme, extracellular, EC 2.4.1.10, 2.4.1.4, 2.4.1.9
   H2O + Sucrose => D-Fructose + D-glucose  (extracellular space)
   Genes: 100773620

5. UDPgalactose:D-glucose 4-beta-D-galactosyltransferase, Golgi apparatus, EC 2.4.1.22
   UDP-D-galactose(2-) + D-glucose => H+ + UDP + Lactose  (Golgi apparatus)
   Genes: (100689430 and 100758724) or (100689434 and 100758724)

6. GapFill-R01100
   H2O + Lactose <=> D-Galactose + D-glucose  (cytosol)
   Genes: (100766856) or (100767446)

7. D-Galactose:NADP+ 1-oxidoreductase, EC 1.1.1.21
   H+ + NADPH(-4) + D-Galactose <=> NADP(-3) + galactitol  (cytosol)
   Genes: (100751272) or (100689318)

8. galactokinase
   ATP(4-) + D-Galactose => H+ + ADP(3-) + (2R,3R,4S,5R,6R)-3,4,5-trihydroxy-6-(hydroxymethyl)oxan-2-yl phosphate  (cytosol)
   Genes: (100757135) or (100752083)

9. UDPglucose--hexose-1-phosphate uridylyltransferase, EC 2.7.7.12
   UDPglucose + (2R,3R,4S,5R,6R)-3,4,5-trihydroxy-6-(hydroxymethyl)oxan-2-yl phosphate <=> UDP-D-galactose(2-) + D-Glucose 1-phosphate  (cytosol)
   Genes: 100752522

10. UTP-glucose-1-phosphate uridylyltransferase
   H+ + UTP + D-Glucose 1-phosphate <=> Diphosphate(3-) + UDPglucose  (cytosol)
   Genes: 100689325

11. BiGGRxn35
   H+ + UTP + (2R,3R,4S,5R,6R)-3,4,5-trihydroxy-6-(hydroxymethyl)oxan-2-yl phosphate <=> Diphosphate(3-) + UDP-D-galactose(2-)  (cytosol)
   Genes: (100689016) or (100753811) or (100755901) or (100759724) or (100762430) or (100767957) or (100769834) or (103158870) or (103159043) or (107978852)

12. UDPglucose 4-epimerase, EC 5.1.3.2
   UDPglucose <=> UDP-D-galactose(2-)  (cytosol)
   Genes: 100759306

13. BiGGRxn67
   H2O + UDP-D-galactose(2-) <=> 2 H+ + UMP(2-) + (2R,3R,4S,5R,6R)-3,4,5-trihydroxy-6-(hydroxymethyl)oxan-2-yl phosphate  (cytosol)
   Genes: 100770798